One subsystem of Lactobacillus crispatus strain UMNLC18 (Tjmoutinho/Lactobacillus), a genome-scale metabolic model of Lactobacillus crispatus: 14 reactions and 16 genes.
The model file names no subsystems; reactions are grouped by the subsystem or pathway that their identifiers have in BiGG, VMH, KEGG or MetaCyc, so a group may be only a fragment of its pathway.

1. ATP:D-ribose 5-phosphotransferase, EC 2.7.1.15
   ATP + D-Ribose <=> ADP + H+ + ribose-5-phosphate  (cytosol)
   Genes: 47770__SBML_DOTRSBML_DOT__peg_._778

2. ATP:D-ribose-5-phosphate diphosphotransferase, EC 2.7.6.1
   ATP + ribose-5-phosphate <=> AMP + H+ + PRPP  (cytosol)
   Genes: 47770__SBML_DOTRSBML_DOT__peg_._16 or 47770__SBML_DOTRSBML_DOT__peg_._217

3. D-Ribose 1,5-phosphomutase, EC 5.4.2.2, 5.4.2.7
   Ribose 1-phosphate <=> ribose-5-phosphate  (cytosol)
   Genes: 47770__SBML_DOTRSBML_DOT__peg_._1207

4. ATP:2-dehydro-3-deoxy-D-gluconate 6-phosphotransferase, EC 2.7.1.178, 2.7.1.45
   ATP + 2-keto-3-deoxygluconate <=> ADP + H+ + 2-Keto-3-deoxy-6-phosphogluconate  (cytosol)
   Genes: 47770__SBML_DOTRSBML_DOT__peg_._1198

5. 2-dehydro-3-deoxy-D-gluconate-6-phosphate D-glyceraldehyde-3-phosphate-lyase, EC 4.1.2.-, 4.1.2.14
   2-Keto-3-deoxy-6-phosphogluconate <=> Pyruvate + Glyceraldehyde3-phosphate  (cytosol)
   Genes: 47770__SBML_DOTRSBML_DOT__peg_._595 and 47770__SBML_DOTRSBML_DOT__peg_._595

6. ATP:(R)-glycerate 2-phosphotransferase, EC 2.7.1.-, 2.7.1.165, 2.7.1.31
   ATP + Glycerate <=> ADP + H+ + 2-Phospho-D-glycerate  (cytosol)
   Genes: 47770__SBML_DOTRSBML_DOT__peg_._718

7. Deoxyribokinase, EC 2.7.1.15
   ADP + H+ + deoxyribose-5-phosphate <=> ATP + Thyminose  (cytosol)
   Genes: 47770__SBML_DOTRSBML_DOT__peg_._778

8. ATP:D-Gluconate 6-phosphotransferase, EC 2.7.1.12
   ATP + GLCN <=> ADP + H+ + 6-Phospho-D-gluconate  (cytosol)
   Genes: 47770__SBML_DOTRSBML_DOT__peg_._1575 or 47770__SBML_DOTRSBML_DOT__peg_._1575

9. 6-Phospho-D-gluconate:NADP+ 2-oxidoreductase (decarboxylating), EC 1.1.1.351, 1.1.1.44
   NADP + 6-Phospho-D-gluconate => NADPH + CO2 + D-Ribulose5-phosphate  (cytosol)
   Genes: 47770__SBML_DOTRSBML_DOT__peg_._358

10. D-Ribulose-5-phosphate 3-epimerase, EC 5.1.3.1
   D-Ribulose5-phosphate <=> D-Xylulose5-phosphate  (cytosol)
   Genes: (47770__SBML_DOTRSBML_DOT__peg_._1061 or 47770__SBML_DOTRSBML_DOT__peg_._675 or 47770__SBML_DOTRSBML_DOT__peg_._676) or 47770__SBML_DOTRSBML_DOT__peg_._1892

11. D-Xylulose 5-phosphate D-glyceraldehyde-3-phosphate-lyase (adding phosphate; acetyl-phosphate-forming), EC 4.1.2.22, 4.1.2.9
   Phosphate + D-Xylulose5-phosphate => H2O + Glyceraldehyde3-phosphate + Acetylphosphate  (cytosol)
   Genes: 47770__SBML_DOTRSBML_DOT__peg_._786

12. D-ribose-5-phosphate aldose-ketose-isomerase, EC 5.3.1.6
   D-Ribulose5-phosphate => ribose-5-phosphate  (cytosol)

13. beta-D-Glucose-6-phosphate:NADP+ 1-oxoreductase, EC 1.1.1.49
   NADP + beta-D-Glucose 6-phosphate <=> NADPH + H+ + 6-phospho-D-glucono-1-5-lactone  (cytosol)
   Genes: 47770__SBML_DOTRSBML_DOT__peg_._1837

14. 6-Phospho-D-glucono-1,5-lactone lactonohydrolase, EC 3.1.1.31
   H2O + 6-phospho-D-glucono-1-5-lactone => H+ + 6-Phospho-D-gluconate  (cytosol)
   Genes: 47770__SBML_DOTRSBML_DOT__peg_._2087

Subsystem: Pentose phosphate pathway